One subsystem of SRR9205608.asm1 (Gibbons-Lab/2021_microbiome_course_data), a genome-scale metabolic model of an organism or community that the file does not name: 16 reactions and 17 genes.
The model file names no subsystems; reactions are grouped by the subsystem or pathway that their identifiers have in BiGG, VMH, KEGG or MetaCyc, so a group may be only a fragment of its pathway.

1. AAAN
   Acetaldehyde + Acetyl-CoA + H+ + Nicotinamide adenine dinucleotide - reduced <-> S-acetoin + Coenzyme A + Nicotinamide adenine dinucleotide  (cytosol)
   Genes: k141_135_86 and k141_92_137

2. Alcohol dehydrogenase (butanol) NADP depnedent, EC 1.1.1.-, 1.1.1.1, 1.1.1.188, 1.1.1.2, 1.1.1.21
   Butanol + Nicotinamide adenine dinucleotide phosphate -> Butanal + H+ + Nicotinamide adenine dinucleotide phosphate - reduced  (cytosol)
   Genes: k141_80_235

3. Butanol synthase, EC 1.1.1.-
   Butanal + H+ + Nicotinamide adenine dinucleotide - reduced <-> 1-Butanol + Nicotinamide adenine dinucleotide  (cytosol)
   Genes: k141_123_131 or k141_124_57 or k141_80_235

4. Butanol synthase (NADPH), EC 1.1.1.-, 1.1.1.1, 1.1.1.188, 1.1.1.2, 1.1.1.21
   Butanal + H+ + Nicotinamide adenine dinucleotide phosphate - reduced -> 1-Butanol + Nicotinamide adenine dinucleotide phosphate  (cytosol)
   Genes: k141_80_235

5. 3-HYDROXYBUTYRATE-DEHYDROGENASE-RXN, EC 1.1.1.30
   (R)-3-Hydroxybutanoate + Nicotinamide adenine dinucleotide <-> Acetoacetate + H+ + Nicotinamide adenine dinucleotide - reduced  (cytosol)
   Genes: k141_135_43 or k141_26_9

6. R R  butanediol dehydrogenase, EC 1.1.1.4
   R R 2 3 Butanediol + Nicotinamide adenine dinucleotide <-> R Acetoin + H+ + Nicotinamide adenine dinucleotide - reduced  (cytosol)
   Genes: k141_80_62 or k141_89_143 or k141_89_68

7. Acetoin dehydrogenase, EC 1.1.1.303
   R Acetoin + Nicotinamide adenine dinucleotide -> Diacetyl + H+ + Nicotinamide adenine dinucleotide - reduced  (cytosol)
   Genes: k141_26_9

8. ACTD_1
   Diacetyl + Nicotinamide adenine dinucleotide - reduced + H+ -> R Acetoin + Nicotinamide adenine dinucleotide  (cytosol)
   Genes: k141_80_249

9. Acetoin dehydrogenase
   R Acetoin + Nicotinamide adenine dinucleotide phosphate -> Diacetyl + H+ + Nicotinamide adenine dinucleotide phosphate - reduced  (cytosol)
   Genes: k141_26_9

10. SAOR
   Diacetyl + Nicotinamide adenine dinucleotide - reduced + H+ -> S-acetoin + Nicotinamide adenine dinucleotide  (cytosol)
   Genes: k141_80_249

11. Butyrate kinase, EC 2.7.2.7
   ATP + Butyrate (n-C4:0) <-> ADP + Butanoyl phosphate  (cytosol)
   Genes: k141_76_125

12. Phosphate butyryltransferase, EC 2.3.1.19
   Butanoyl-CoA + Phosphate <-> Butanoyl phosphate + Coenzyme A  (cytosol)
   Genes: k141_76_124 or k141_80_137

13. HCO3 equilibration reaction, EC 4.2.1.1
   CO2 + H2O <-> H+ + Bicarbonate  (cytosol)
   Genes: k141_135_101 or k141_95_69 (can also be spontaneous)

14. T2ECR
   Crotonoyl-CoA + H+ + Nicotinamide adenine dinucleotide phosphate - reduced -> Butanoyl-CoA + Nicotinamide adenine dinucleotide phosphate  (cytosol)
   Genes: k141_41_15

15. BNOCA
   Butanoyl-CoA + H+ + Nicotinamide adenine dinucleotide phosphate - reduced -> Butanal + Coenzyme A + Nicotinamide adenine dinucleotide phosphate  (cytosol)
   Genes: k141_80_235

16. Butyryl-coA reductase (NADH), EC 1.2.1.10, 1.2.1.57, 1.2.1.87
   Butanoyl-CoA + H+ + Nicotinamide adenine dinucleotide - reduced -> Butanal + Coenzyme A + Nicotinamide adenine dinucleotide  (cytosol)
   Genes: k141_80_235

Genes: k141_135_86, k141_92_137, k141_26_9, k141_80_249, k141_80_235, k141_135_43, k141_80_62, k141_89_143, k141_89_68, k141_123_131, k141_124_57, k141_76_125, k141_135_101, k141_95_69, k141_76_124, k141_80_137, k141_41_15

Subsystem: Butanoate metabolism